Tyrosine, Tryptophan, and Phenylalanine Metabolism in an organism or community that the file does not name
Subsystem of iECABU_c1320 (pascalaldo/bigg_models_data), a genome-scale metabolic model of an organism or community that the file does not name. It holds 23 reactions and 24 genes.

- D-Erythrose 4-phosphate + Phosphoenolpyruvate + H2O -> 2-Dehydro-3-deoxy-D-arabino-heptonate 7-phosphate + Phosphate in the cytosol. 3-deoxy-D-arabino-heptulosonate 7-phosphate synthetase (EC 2.5.1.54), encoded by ECABU_c29020 or ECABU_c07930 or ECABU_c19590.
- 2-Dehydro-3-deoxy-D-arabino-heptonate 7-phosphate -> Phosphate + 3-Dehydroquinate in the cytosol. 3-dehydroquinate synthase (EC 4.2.3.4), encoded by ECABU_c38070.
- 3-Dehydroquinate -> H2O + 3-Dehydroshikimate in the cytosol. 3-dehydroquinate dehydratase, irreversible (EC 4.2.1.10), encoded by ECABU_c19470.
- H+ + Nicotinamide adenine dinucleotide phosphate - reduced + 3-Dehydroshikimate <-> Nicotinamide adenine dinucleotide phosphate + Shikimate in the cytosol. shikimate dehydrogenase (EC 1.1.1.25, 1.1.1.282), encoded by ECABU_c19460 or ECABU_c36990.
- Shikimate + ATP -> ADP + H+ + Shikimate 5-phosphate in the cytosol. shikimate kinase (EC 2.7.1.71), encoded by ECABU_c38080 or ECABU_c04660.
- Phosphoenolpyruvate + Shikimate 5-phosphate <-> Phosphate + 5-O-(1-Carboxyvinyl)-3-phosphoshikimate in the cytosol. 3-phosphoshikimate 1-carboxyvinyltransferase (EC 2.5.1.19), encoded by ECABU_c09460.
- 5-O-(1-Carboxyvinyl)-3-phosphoshikimate -> chorismate + Phosphate in the cytosol. chorismate synthase (EC 4.2.3.5), encoded by ECABU_c26620.
- chorismate + L-Glutamine -> Anthranilate + Pyruvate + H+ + L-Glutamate in the cytosol. anthranilate synthase (EC 4.1.3.27), encoded by ECABU_c15440 and ECABU_c15450.
- Anthranilate + Acetyl-CoA -> Coenzyme A + N-Acetylanthranilate in the cytosol. acetyl-CoA:anthranilate acetyltransferase, encoded by ECABU_c17000.
- Anthranilate + 5-Phospho-alpha-D-ribose 1-diphosphate -> Diphosphate + N-(5-Phospho-D-ribosyl)anthranilate in the cytosol. anthranilate phosphoribosyltransferase (EC 2.4.2.18), encoded by ECABU_c15440.
- N-(5-Phospho-D-ribosyl)anthranilate -> 1-(2-Carboxyphenylamino)-1-deoxy-D-ribulose 5-phosphate in the cytosol. phosphoribosylanthranilate isomerase (irreversible) (EC 5.3.1.24), encoded by ECABU_c15430.
- 1-(2-Carboxyphenylamino)-1-deoxy-D-ribulose 5-phosphate + H+ -> CO2 + C'-(3-Indolyl)-glycerol 3-phosphate + H2O in the cytosol. indole-3-glycerol-phosphate synthase (EC 4.1.1.48), encoded by ECABU_c15430.
- L-Serine + C'-(3-Indolyl)-glycerol 3-phosphate -> Glyceraldehyde 3-phosphate + L-Tryptophan + H2O in the cytosol. tryptophan synthase (indoleglycerol phosphate) (EC 4.2.1.20), encoded by ECABU_c15410 and ECABU_c15420.
- L-Tryptophan + H2O <-> Indole + Pyruvate + Ammonium in the cytosol. Tryptophanase (L-tryptophan) (EC 4.1.99.1), encoded by ECABU_c41910.
- Indole + L-Serine -> L-Tryptophan + H2O in the cytosol. tryptophan synthase (indole) (EC 4.2.1.122, 4.2.1.20), encoded by ECABU_c15410 and ECABU_c15420.
- C'-(3-Indolyl)-glycerol 3-phosphate -> Indole + Glyceraldehyde 3-phosphate in the cytosol. tryptophan synthase (indoleglycerol phosphate) (EC 4.1.2.8, 4.2.1.20), encoded by ECABU_c15410 and ECABU_c15420.
- 2-Oxoglutarate + L-Phenylalanine <-> Phenylpyruvate + L-Glutamate in the cytosol. phenylalanine transaminase (EC 2.6.1.1, 2.6.1.5, 2.6.1.57), encoded by ECABU_c45850 or ECABU_c09670 or ECABU_c42520.
- L-Tyrosine + 2-Oxoglutarate <-> 3-(4-Hydroxyphenyl)pyruvate + L-Glutamate in the cytosol. tyrosine transaminase (EC 2.6.1.1, 2.6.1.5, 2.6.1.57), encoded by ECABU_c45850 or ECABU_c09670.
- chorismate -> Prephenate in the cytosol. chorismate mutase (EC 5.4.99.5), encoded by ECABU_c29000 or ECABU_c29010.
- Prephenate + Nicotinamide adenine dinucleotide -> 3-(4-Hydroxyphenyl)pyruvate + CO2 + Nicotinamide adenine dinucleotide - reduced in the cytosol. prephenate dehydrogenase (EC 1.3.1.12), encoded by ECABU_c29010.
- Prephenate + H+ -> Phenylpyruvate + CO2 + H2O in the cytosol. prephenate dehydratase (EC 4.2.1.51, 4.2.1.91), encoded by ECABU_c29000.
- Quinate + Nicotinamide adenine dinucleotide <-> 3-Dehydroquinate + 2 H+ + Nicotinamide adenine dinucleotide - reduced in the cytosol. Quinate dehydrogenase (EC 1.1.1.24, 1.1.1.282), encoded by ECABU_c19460.
- H2O + Phosphotyrosine -> Phosphate + L-Tyrosine in the periplasm. phospho-L-tyrosine phosphatase (periplasmic), encoded by ECABU_c45970.